One subsystem of Path2Models BMID000000142179, a genome-scale metabolic model of Propionibacterium acidipropionici (strain ATCC 4875 / DSM 20272 / JCM 6432 / NBRC 12425 / NCIMB 8070): 1 reaction and 1 gene.
The model assigns no subsystems; reactions are grouped by the KEGG pathway of their KEGG reaction, so a group may be only a fragment of its pathway. Arrows are two-way because the pipeline did not curate directions.

1. delta2-isopentenyl-diphosphate:tRNA isopentenyltransferase, EC 2.5.1.75, 2.5.1.8
   Dimethylallyl diphosphate + polynucleotide <=> diphosphate(3-) + tRNA containing 6-isopentenyladenosine  (intracellular)
   Genes: PACID_15940

Subsystem: Zeatin biosynthesis